AGORA 1.03 Aeromonas jandaei Riv2: Phenylalanine metabolism
Organism: Aeromonas jandaei Riv2
14 reactions and 19 genes.

- D-Erythrose 4-phosphate + H2O + Phosphoenolpyruvate → 2-Dehydro-3-deoxy-D-arabino-heptonate 7-phosphate + phosphate in the cytosol. 3-deoxy-D-arabino-heptulosonate 7-phosphate synthetase (EC 2.5.1.54), encoded by (g.239699.CDS.2322 or g.239699.CDS.642 or g.239699.CDS.2820 or g.239699.CDS.1284) and unknown genes.
- 2-Dehydro-3-deoxy-D-arabino-heptonate 7-phosphate → 3-Dehydroquinate + phosphate in the cytosol. 3-dehydroquinate synthase (EC 4.2.3.4), encoded by g.239699.CDS.2610.
- 3-Dehydroquinate → 3-Dehydroshikimate + H2O in the cytosol. 3-dehydroquinate dehydratase, irreversible (EC 4.2.1.10), encoded by g.239699.CDS.123.
- 3-Dehydroshikimate + H+ + NADPH ⇌ NADP+ + Shikimate in the cytosol. shikimate dehydrogenase (EC 1.1.1.25, 1.1.1.282), encoded by g.239699.CDS.2597.
- ATP + Shikimate → ADP + H+ + Shikimate 5-phosphate in the cytosol. shikimate kinase (EC 2.7.1.71), encoded by g.239699.CDS.2810.
- Phosphoenolpyruvate + Shikimate 5-phosphate ⇌ 5-O-(1-Carboxyvinyl)-3-phosphoshikimate + phosphate in the cytosol. 3-phosphoshikimate 1-carboxyvinyltransferase (EC 2.5.1.19), encoded by g.239699.CDS.458.
- 5-O-(1-Carboxyvinyl)-3-phosphoshikimate → chorismate + phosphate in the cytosol. chorismate synthase (EC 4.2.3.5), encoded by g.239699.CDS.450.
- L-Arogenate + Oxaloacetate ⇌ L-aspartate(1-) + Prephenate in the cytosol. L-arogenate:2-oxoglutarate aminotransferase, encoded by g.239699.CDS.1921 or g.239699.CDS.2729.
- H+ + Prephenate → CO2 + H2O + keto-phenylpyruvate in the cytosol. prephenate dehydratase (EC 4.2.1.51, 4.2.1.91), encoded by g.239699.CDS.674.
- 2-Oxoglutarate + L-phenylalanine ⇌ L-glutamate(1-) + keto-phenylpyruvate in the cytosol. Phenylalanine Transaminase (EC 2.6.1.1, 2.6.1.5, 2.6.1.57), encoded by g.239699.CDS.1921 or (unknown gene and g.239699.CDS.655) or (g.239699.CDS.2355 or g.239699.CDS.1743).
- O2 + keto-phenylpyruvate → 2-Hydroxyphenylacetate + CO2 in the cytosol. Phenylpyruvate:Oxygen Oxidoreductase (Hydroxylating, Decarboxylating) (EC 1.13.11.27), encoded by g.239699.CDS.2018 or g.239699.CDS.2018.
- O2 + L-phenylalanine + 5,6,7,8-tetrahydrobiopterin → 6,7-dihydrobiopterin + H2O + L-tyrosine in the cytosol. L-Phenylalanine,tetrahydrobiopterin:oxygen oxidoreductase, encoded by g.239699.CDS.3664.
- O2 + L-phenylalanine + 5,6,7,8-tetrahydrobiopterin → 4a-hydroxytetrahydrobiopterin + L-tyrosine in the cytosol. L-Phenylalanine, Tetrahydrobiopterin:Oxygen Oxidoreductase (4-Hydroxylating), encoded by g.239699.CDS.3664.
- H+ + L-phenylalanine → CO2 + 2-phenylethanaminium in the cytosol. L-Phenylalanine Carboxy-Lyase (EC 4.1.1.28, 4.1.1.53), encoded by g.239699.CDS.3663.